Ecoli2011-iJO1366 (ankueken/network_reduction_by_balanced_complexes): Alanine and Aspartate Metabolism
Organism: an organism or community that the file does not name
12 reactions.
The model file names no subsystems; reactions are grouped by the subsystem or pathway that their identifiers have in BiGG, VMH, KEGG or MetaCyc, so a group may be only a fragment of its pathway.

1. L-asparaginase, EC 3.5.1.1, 3.5.1.38, 3.5.5.4
   asn-L + H2O → asp-L + Ammonium  (periplasm)

2. Alanine racemase, EC 5.1.1.1
   ala-L → ala-D  (cytosol)

3. D-Amino acid dehydrogenase, EC 1.4.99.1
   ala-D + FAD + H2O → FADH2 + Ammonium + Pyruvate  (cytosol)

4. L-alanine transaminase, EC 2.6.1.2
   glu-L + Pyruvate → 2-Oxoglutarate + ala-L  (cytosol)

5. L-alanine transaminase, EC 2.6.1.2
   2-Oxoglutarate + ala-L → glu-L + Pyruvate  (cytosol)

6. Aspartate transaminase, EC 2.6.1.1
   glu-L + Oxaloacetate → 2-Oxoglutarate + asp-L  (cytosol)

7. Aspartate transaminase, EC 2.6.1.1
   2-Oxoglutarate + asp-L → glu-L + Oxaloacetate  (cytosol)

8. Asparagine synthase (glutamine-hydrolysing), EC 6.3.5.4
   asp-L + ATP C10H12N5O13P3 + gln-L + H2O → AMP C10H12N5O7P + asn-L + glu-L + H+ + Diphosphate  (cytosol)

9. L-asparaginase, EC 3.5.1.1, 3.5.1.38, 3.5.5.4
   asn-L + H2O → asp-L + Ammonium  (cytosol)

10. Asparagine synthetase, EC 6.3.1.1, 6.3.5.4
   asp-L + ATP C10H12N5O13P3 + Ammonium → AMP C10H12N5O7P + asn-L + H+ + Diphosphate  (cytosol)

11. L-aspartase, EC 4.3.1.1
   asp-L → Fumarate + Ammonium  (cytosol)

12. Alanine racemase, EC 5.1.1.1
   ala-D → ala-L  (cytosol)